# Metabolic pathways - Profundibacter amoris (part 3 of 8)
KEGG pathway pamo01100
Organism: Profundibacter amoris (Prokaryotes > Bacteria > Alphaproteobacteria > Profundibacter)
Derived from the reference map by orthology, which does not show that the pathway is active here.
Only part of this genome's gene assignments is listed here.

Arginine biosynthesis, ornithine => arginine (module M00844, complete in this genome):
Step 2: L-Citrulline + L-Aspartate <=> N-(L-Arginino)succinate. ATP + L-Citrulline + L-Aspartate <=> AMP + Diphosphate + N-(L-Arginino)succinate (R01954, EC 6.3.4.5). Catalysed by argininosuccinate synthase: BAR1_17285.
Step 3: N-(L-Arginino)succinate <=> L-Arginine + Fumarate. N-(L-Arginino)succinate <=> Fumarate + L-Arginine (R01086, EC 4.3.2.1). Catalysed by argininosuccinate lyase: argH (BAR1_02015).

UDP-Xyl/L-Ara biosynthesis, UDP-Glc => UDP-Xyl => UDP-L-Ala (module M00997, complete in this genome):
Step 1: UDP-glucose <=> UDP-glucuronate. UDP-glucose + H2O + 2 NAD+ <=> UDP-glucuronate + 2 NADH + 2 H+ (R00286, EC 1.1.1.22). Catalysed by UDPglucose 6-dehydrogenase: BAR1_07505, BAR1_17175.
Step 2: UDP-glucuronate <=> UDP-D-xylose. UDP-glucuronate <=> UDP-D-xylose + CO2 (R01384, EC 4.1.1.35). Catalysed by UDP-glucuronate decarboxylase: BAR1_07525.
Step 3: UDP-D-xylose <=> UDP-L-arabinose. UDP-L-arabinose <=> UDP-D-xylose (R01473, EC 5.1.3.5). Catalysed by UDP-arabinose 4-epimerase: galE (BAR1_07520).

GDP-Man biosynthesis, Fru-6P => GDP-Man (module M01000, complete in this genome):
Step 1: D-Fructose 6-phosphate <=> D-Mannose 6-phosphate. D-Mannose 6-phosphate <=> D-Fructose 6-phosphate (R00772, EC 5.3.1.8). Catalysed by mannose-6-phosphate isomerase: BAR1_16755; mannose-1-phosphate guanylyltransferase / mannose-6-phosphate isomerase: BAR1_16730.
Step 2: D-Mannose 6-phosphate <=> D-Mannose 1-phosphate (R01818, EC 5.4.2.8). Catalysed by phosphomannomutase / phosphoglucomutase: BAR1_02660.
Step 3: D-Mannose 1-phosphate <=> GDP-mannose. GTP + D-Mannose 1-phosphate <=> Diphosphate + GDP-mannose (R00885, EC 2.7.7.13). Catalysed by mannose-1-phosphate guanylyltransferase / mannose-6-phosphate isomerase: BAR1_16730.

Cysteine biosynthesis, serine => cysteine (module M00021, complete in this genome):
Step 1: L-Serine <=> O-Acetyl-L-serine. L-Serine + Acetyl-CoA <=> O-Acetyl-L-serine + CoA (R00586, EC 2.3.1.30). Catalysed by serine O-acetyltransferase: cysE (BAR1_06400).
Step 2: O-Acetyl-L-serine + Hydrogen sulfide <=> L-Cysteine. O-Acetyl-L-serine + Hydrogen sulfide <=> L-Cysteine + Acetate (R00897, EC 2.5.1.47). Catalysed by cysteine synthase: cysK (BAR1_06355), BAR1_06875.

Glutathione biosynthesis, glutamate => glutathione (module M00118, complete in this genome):
Step 1: L-Glutamate <=> gamma-L-Glutamyl-L-cysteine. ATP + L-Glutamate + L-Cysteine <=> ADP + Orthophosphate + gamma-L-Glutamyl-L-cysteine (R00894, EC 6.3.2.2). Catalysed by glutamate---cysteine ligase: BAR1_15305; glutamate---cysteine ligase / carboxylate-amine ligase: BAR1_10100.
Step 2: gamma-L-Glutamyl-L-cysteine <=> Glutathione. ATP + gamma-L-Glutamyl-L-cysteine + Glycine <=> ADP + Orthophosphate + Glutathione (R00497, EC 6.3.2.3). Catalysed by glutathione synthase: BAR1_14980.

Phosphatidylethanolamine (PE) biosynthesis, PA => PS => PE (module M00093, complete in this genome):
Step 1: Phosphatidate <=> CDP-diacylglycerol. Reaction R01799.
Step 2: CDP-diacylglycerol <=> Phosphatidylserine. CDP-diacylglycerol + L-Serine <=> CMP + Phosphatidylserine (R01800, EC 2.7.8.8). Catalysed by CDP-diacylglycerol---serine O-phosphatidyltransferase: BAR1_07285.
Step 3: Phosphatidylserine <=> Phosphatidylethanolamine. Phosphatidylserine <=> Phosphatidylethanolamine + CO2 (R02055, EC 4.1.1.65). Catalysed by phosphatidylserine decarboxylase: BAR1_07290.

CAM (Crassulacean acid metabolism), light (module M00169, complete in this genome):
Step 1: (S)-Malate <=> Pyruvate + CO2. (S)-Malate + NADP+ <=> Pyruvate + CO2 + NADPH + H+ (R00216, EC 1.1.1.40). Catalysed by malate dehydrogenase (oxaloacetate-decarboxylating)(NADP+): BAR1_12775, BAR1_17310.
Step 2: Pyruvate <=> Phosphoenolpyruvate. ATP + Pyruvate + Orthophosphate <=> AMP + Phosphoenolpyruvate + Diphosphate (R00206, EC 2.7.9.1). Catalysed by pyruvate, orthophosphate dikinase: BAR1_13535.

Proline degradation, proline => glutamate (module M00970, complete in this genome):
Step 1: L-Proline <=> (S)-1-Pyrroline-5-carboxylate. L-Proline + Quinone <=> (S)-1-Pyrroline-5-carboxylate + Hydroquinone (R01253, EC 1.5.5.2). Catalysed by proline dehydrogenase: BAR1_11575; RHH-type transcriptional regulator, proline utilization regulon repressor / proline dehydrogenase / delta 1-pyrroline-5-carboxylate dehydrogenase: putA (BAR1_04040).
Step 2: (S)-1-Pyrroline-5-carboxylate <=> L-Glutamate 5-semialdehyde. L-Glutamate 5-semialdehyde <=> (S)-1-Pyrroline-5-carboxylate + H2O (R03314). Non-enzymatic.
Step 3: L-Glutamate 5-semialdehyde <=> L-Glutamate. L-Glutamate 5-semialdehyde + NADP+ + H2O <=> L-Glutamate + NADPH + H+ (R13148, EC 1.2.1.88). Catalysed by RHH-type transcriptional regulator, proline utilization regulon repressor / proline dehydrogenase / delta 1-pyrroline-5-carboxylate dehydrogenase: putA.

beta-Oxidation (module M00087, partly present):
Step 1: Palmitoyl-CoA <=> trans-Hexadec-2-enoyl-CoA. Palmitoyl-CoA + FAD <=> trans-Hexadec-2-enoyl-CoA + FADH2 (R01279, EC 1.3.8.7). Catalysed by acyl-CoA dehydrogenase: BAR1_01815.
Step 2: trans-Hexadec-2-enoyl-CoA <=> (S)-3-Hydroxyhexadecanoyl-CoA. (S)-3-Hydroxyhexadecanoyl-CoA <=> trans-Hexadec-2-enoyl-CoA + H2O (R04738, EC 4.2.1.17). Catalysed by 3-hydroxyacyl-CoA dehydrogenase / enoyl-CoA hydratase / 3-hydroxybutyryl-CoA epimerase: BAR1_12730.
Step 3: (S)-3-Hydroxyhexadecanoyl-CoA <=> 3-Oxopalmitoyl-CoA. (S)-3-Hydroxyhexadecanoyl-CoA + NAD+ <=> 3-Oxopalmitoyl-CoA + NADH + H+ (R04737, EC 1.1.1.35). Catalysed by 3-hydroxyacyl-CoA dehydrogenase / enoyl-CoA hydratase / 3-hydroxybutyryl-CoA epimerase: BAR1_12730; 3-hydroxyacyl-CoA dehydrogenase: BAR1_08960.
Step 4: 3-Oxopalmitoyl-CoA <=> Tetradecanoyl-CoA + Acetyl-CoA. Reaction R03991.
Step 5: Tetradecanoyl-CoA <=> trans-Tetradec-2-enoyl-CoA. Tetradecanoyl-CoA + FAD <=> trans-Tetradec-2-enoyl-CoA + FADH2 (R03990, EC 1.3.8.7). Catalysed by acyl-CoA dehydrogenase: BAR1_01815.
Step 6: trans-Tetradec-2-enoyl-CoA <=> (S)-3-Hydroxytetradecanoyl-CoA. (S)-3-Hydroxytetradecanoyl-CoA <=> trans-Tetradec-2-enoyl-CoA + H2O (R04740, EC 4.2.1.17). Catalysed by 3-hydroxyacyl-CoA dehydrogenase / enoyl-CoA hydratase / 3-hydroxybutyryl-CoA epimerase: BAR1_12730.
Step 7: (S)-3-Hydroxytetradecanoyl-CoA <=> 3-Oxotetradecanoyl-CoA. (S)-3-Hydroxytetradecanoyl-CoA + NAD+ <=> 3-Oxotetradecanoyl-CoA + NADH (R04739, EC 1.1.1.35). Catalysed by 3-hydroxyacyl-CoA dehydrogenase / enoyl-CoA hydratase / 3-hydroxybutyryl-CoA epimerase: BAR1_12730; 3-hydroxyacyl-CoA dehydrogenase: BAR1_08960.
Step 8: 3-Oxotetradecanoyl-CoA <=> Lauroyl-CoA + Acetyl-CoA. Reaction R03858.
Step 9: Lauroyl-CoA <=> 2-trans-Dodecenoyl-CoA. Lauroyl-CoA + FAD <=> 2-trans-Dodecenoyl-CoA + FADH2 (R03857, EC 1.3.8.7). Catalysed by acyl-CoA dehydrogenase: BAR1_01815.
Step 10: 2-trans-Dodecenoyl-CoA <=> (S)-3-Hydroxydodecanoyl-CoA. (S)-3-Hydroxydodecanoyl-CoA <=> 2-trans-Dodecenoyl-CoA + H2O (R04170, EC 4.2.1.17). Catalysed by 3-hydroxyacyl-CoA dehydrogenase / enoyl-CoA hydratase / 3-hydroxybutyryl-CoA epimerase: BAR1_12730.
Step 11: (S)-3-Hydroxydodecanoyl-CoA <=> 3-Oxododecanoyl-CoA. (S)-3-Hydroxydodecanoyl-CoA + NAD+ <=> 3-Oxododecanoyl-CoA + NADH + H+ (R04741, EC 1.1.1.35). Catalysed by 3-hydroxyacyl-CoA dehydrogenase / enoyl-CoA hydratase / 3-hydroxybutyryl-CoA epimerase: BAR1_12730; 3-hydroxyacyl-CoA dehydrogenase: BAR1_08960.
Step 12: 3-Oxododecanoyl-CoA <=> Decanoyl-CoA + Acetyl-CoA. Reaction R04742.
Step 13: Decanoyl-CoA <=> trans-Dec-2-enoyl-CoA. Decanoyl-CoA + FAD <=> trans-Dec-2-enoyl-CoA + FADH2 (R04754, EC 1.3.8.7). Catalysed by acyl-CoA dehydrogenase: BAR1_01815.
Step 14: trans-Dec-2-enoyl-CoA <=> (S)-Hydroxydecanoyl-CoA. (S)-Hydroxydecanoyl-CoA <=> trans-Dec-2-enoyl-CoA + H2O (R04744, EC 4.2.1.17). Catalysed by 3-hydroxyacyl-CoA dehydrogenase / enoyl-CoA hydratase / 3-hydroxybutyryl-CoA epimerase: BAR1_12730.
Step 15: (S)-Hydroxydecanoyl-CoA <=> 3-Oxodecanoyl-CoA. (S)-Hydroxydecanoyl-CoA + NAD+ <=> 3-Oxodecanoyl-CoA + NADH + H+ (R04743, EC 1.1.1.35). Catalysed by 3-hydroxyacyl-CoA dehydrogenase: BAR1_08960.
Step 16: 3-Oxodecanoyl-CoA <=> Octanoyl-CoA + Acetyl-CoA. Reaction R03778.
Step 17: Octanoyl-CoA <=> trans-Oct-2-enoyl-CoA. Octanoyl-CoA + FAD <=> trans-Oct-2-enoyl-CoA + FADH2 (R03777, EC 1.3.8.7). Catalysed by acyl-CoA dehydrogenase: BAR1_01815.
Step 18: trans-Oct-2-enoyl-CoA <=> (S)-3-Hydroxyoctanoyl-CoA. (S)-3-Hydroxyoctanoyl-CoA <=> trans-Oct-2-enoyl-CoA + H2O (R04746, EC 4.2.1.17). Catalysed by 3-hydroxyacyl-CoA dehydrogenase / enoyl-CoA hydratase / 3-hydroxybutyryl-CoA epimerase: BAR1_12730.
Step 19: (S)-3-Hydroxyoctanoyl-CoA <=> 3-Oxooctanoyl-CoA. (S)-3-Hydroxyoctanoyl-CoA + NAD+ <=> 3-Oxooctanoyl-CoA + NADH + H+ (R04745, EC 1.1.1.35). Catalysed by 3-hydroxyacyl-CoA dehydrogenase / enoyl-CoA hydratase / 3-hydroxybutyryl-CoA epimerase: BAR1_12730; 3-hydroxyacyl-CoA dehydrogenase: BAR1_08960.
Step 20: 3-Oxooctanoyl-CoA <=> Hexanoyl-CoA + Acetyl-CoA. Reaction R04747.
Step 21: Hexanoyl-CoA <=> trans-Hex-2-enoyl-CoA. Hexanoyl-CoA + FAD <=> trans-Hex-2-enoyl-CoA + FADH2 (R04751, EC 1.3.8.7). Catalysed by acyl-CoA dehydrogenase: BAR1_01815.
Step 22: trans-Hex-2-enoyl-CoA <=> (S)-Hydroxyhexanoyl-CoA. (S)-Hydroxyhexanoyl-CoA <=> trans-Hex-2-enoyl-CoA + H2O (R04749, EC 4.2.1.17). Catalysed by 3-hydroxyacyl-CoA dehydrogenase / enoyl-CoA hydratase / 3-hydroxybutyryl-CoA epimerase: BAR1_12730.
Step 23: (S)-Hydroxyhexanoyl-CoA <=> 3-Oxohexanoyl-CoA. (S)-Hydroxyhexanoyl-CoA + NAD+ <=> 3-Oxohexanoyl-CoA + NADH + H+ (R04748, EC 1.1.1.35). Catalysed by 3-hydroxyacyl-CoA dehydrogenase / enoyl-CoA hydratase / 3-hydroxybutyryl-CoA epimerase: BAR1_12730; 3-hydroxyacyl-CoA dehydrogenase: BAR1_08960.
Step 24: 3-Oxohexanoyl-CoA <=> Butanoyl-CoA + Acetyl-CoA. Acetyl-CoA + Butanoyl-CoA <=> CoA + 3-Oxohexanoyl-CoA (R01177, EC 2.3.1.9). Catalysed by acetyl-CoA C-acetyltransferase: BAR1_00105, BAR1_01995, BAR1_12720, BAR1_14690.
Step 25: Butanoyl-CoA <=> Crotonoyl-CoA. Butanoyl-CoA + FAD <=> FADH2 + Crotonoyl-CoA (R01175, EC 1.3.8.7). Catalysed by acyl-CoA dehydrogenase: BAR1_01815.
Step 26: Crotonoyl-CoA <=> (S)-3-Hydroxybutanoyl-CoA. (S)-3-Hydroxybutanoyl-CoA <=> Crotonoyl-CoA + H2O (R03026, EC 4.2.1.150, 4.2.1.17). Catalysed by short-chain-enoyl-CoA hydratase: BAR1_17820; 3-hydroxyacyl-CoA dehydrogenase / enoyl-CoA hydratase / 3-hydroxybutyryl-CoA epimerase: BAR1_12730.
Step 27: (S)-3-Hydroxybutanoyl-CoA <=> Acetoacetyl-CoA. (S)-3-Hydroxybutanoyl-CoA + NAD+ <=> Acetoacetyl-CoA + NADH + H+ (R01975, EC 1.1.1.35). Catalysed by 3-hydroxyacyl-CoA dehydrogenase / enoyl-CoA hydratase / 3-hydroxybutyryl-CoA epimerase: BAR1_12730; 3-hydroxyacyl-CoA dehydrogenase: BAR1_08960.
Step 28: Acetoacetyl-CoA <=> Acetyl-CoA. Reaction R00238 (BAR1_00105, BAR1_01995, BAR1_12720, BAR1_14690), as in step 1 of module M00373.

3-Hydroxypropionate bi-cycle (module M00376, partly present):
Step 1: Acetyl-CoA <=> Malonyl-CoA. Reaction R00742 (accC, BAR1_02095, BAR1_16650, accB), as in step 1 of module M00082.
Step 2: Malonyl-CoA <=> 3-Oxopropanoate. Reaction R00740.
Step 3: 3-Oxopropanoate <=> 3-Hydroxypropanoate. Reaction R09289.
Step 4: 3-Hydroxypropanoate <=> 3-Hydroxypropionyl-CoA. Reaction R09286.
Step 5: 3-Hydroxypropionyl-CoA <=> Propenoyl-CoA. 3-Hydroxypropionyl-CoA <=> Propenoyl-CoA + H2O (R03045, EC 4.2.1.17). Catalysed by 3-hydroxyacyl-CoA dehydrogenase / enoyl-CoA hydratase / 3-hydroxybutyryl-CoA epimerase: BAR1_12730.
Step 6: Propenoyl-CoA <=> Propanoyl-CoA. Propanoyl-CoA + NADP+ <=> Propenoyl-CoA + NADPH + H+ (R00919, EC 1.3.1.-). Catalysed by acrylyl-CoA reductase (NADPH): BAR1_06840.
Step 7: Propanoyl-CoA <=> (S)-Methylmalonyl-CoA. Reaction R01859 (BAR1_11085, BAR1_11115), as in step 12 of module M00373.
Step 8: (S)-Methylmalonyl-CoA <=> (R)-Methylmalonyl-CoA. Reaction R02765 (mce), as in step 13 of module M00373.
Step 9: (R)-Methylmalonyl-CoA <=> Succinyl-CoA. Reaction R00833 (BAR1_11065), as in step 14 of module M00373.
Step 10: Succinyl-CoA <=> Succinate. Reaction R00406.
Step 11: Succinate <=> Fumarate. Reaction R02164 (BAR1_14360, BAR1_14345, sdhC, sdhD), as in step 8 of module M00009.
Step 12: Fumarate <=> (S)-Malate. Reaction R01082 (fumC), as in step 9 of module M00009.
Step 13: (S)-Malate <=> L-Malyl-CoA. Reaction R00406.
Step 14: L-Malyl-CoA <=> Acetyl-CoA + Glyoxylate. Reaction R00473 (BAR1_02110), as in step 10 of module M00373.
Step 15: From the product of step 6: Propanoyl-CoA <=> L-erythro-3-Methylmalyl-CoA. Reaction R00934 (BAR1_02110), as in step 9 of module M00373.
Step 16: L-erythro-3-Methylmalyl-CoA <=> 2-Methylfumaryl-CoA. Reaction R05076 (BAR1_14380), as in step 8 of module M00373.
Step 17: 2-Methylfumaryl-CoA <=> 3-Methylfumaryl-CoA. Reaction R09283.
Step 18: 3-Methylfumaryl-CoA <=> (3S)-Citramalyl-CoA. 3-Methylfumaryl-CoA + H2O <=> (3S)-Citramalyl-CoA (R09282, EC 4.2.1.153). Catalysed by 3-methylfumaryl-CoA hydratase: BAR1_15750.
Step 19: (3S)-Citramalyl-CoA <=> Acetyl-CoA + Pyruvate (R00237, EC 4.1.3.25). Catalysed by malyl-CoA/(S)-citramalyl-CoA lyase: BAR1_02110.

Cobalamin biosynthesis, anaerobic, uroporphyrinogen III => sirohydrochlorin => cobyrinate a,c-diamide (module M00924, partly present):
Step 1: Uroporphyrinogen III <=> Precorrin 2. 2 S-Adenosyl-L-methionine + Uroporphyrinogen III <=> 2 S-Adenosyl-L-homocysteine + Precorrin 2 (R03194, EC 2.1.1.107). Catalysed by uroporphyrin-III C-methyltransferase / precorrin-2 dehydrogenase / sirohydrochlorin ferrochelatase: cobA (BAR1_04735); uroporphyrin-III C-methyltransferase: cobA (BAR1_07335), cobA (BAR1_16560).
Step 2: Precorrin 2 <=> Sirohydrochlorin. Precorrin 2 + NAD+ <=> Sirohydrochlorin + NADH + H+ (R03947, EC 1.3.1.76). Catalysed by uroporphyrin-III C-methyltransferase / precorrin-2 dehydrogenase / sirohydrochlorin ferrochelatase: cobA.
Step 3: Sirohydrochlorin <=> Cobalt-sirohydrochlorin. Sirohydrochlorin + Cobalt ion <=> Cobalt-sirohydrochlorin + 2 H+ (R05807, EC 4.99.1.3). Catalysed by sirohydrochlorin cobaltochelatase: BAR1_16875.
Step 4: Cobalt-sirohydrochlorin <=> Cobalt-factor III. Cobalt-sirohydrochlorin + S-Adenosyl-L-methionine <=> Cobalt-factor III + S-Adenosyl-L-homocysteine (R05808, EC 2.1.1.151). Catalysed by precorrin-2/cobalt-factor-2 C20-methyltransferase: cobI (BAR1_16860).
Step 5: Cobalt-factor III <=> Cobalt-precorrin 4. S-Adenosyl-L-methionine + Cobalt-factor III + Reduced acceptor <=> S-Adenosyl-L-homocysteine + Cobalt-precorrin 4 + Acceptor (R11580, EC 2.1.1.272). Catalysed by cobalt-precorrin 5A hydrolase / cobalt-factor III methyltransferase / precorrin-3B C17-methyltransferase: cobJ (BAR1_16855).
Step 6: Cobalt-precorrin 4 <=> Cobalt-precorrin 5A. Cobalt-precorrin 4 + S-Adenosyl-L-methionine <=> Cobalt-precorrin 5A + S-Adenosyl-L-homocysteine (R05810, EC 2.1.1.271). Catalysed by precorrin-4/cobalt-precorrin-4 C11-methyltransferase: cobM (BAR1_16850).
Step 7: Cobalt-precorrin 5A <=> Cobalt-precorrin 5B. Cobalt-precorrin 5A + H2O <=> Cobalt-precorrin 5B + Acetaldehyde (R07772, EC 3.7.1.12). Catalysed by cobalt-precorrin 5A hydrolase / cobalt-factor III methyltransferase / precorrin-3B C17-methyltransferase: cobJ.
Step 8: Cobalt-precorrin 5B <=> Cobalt-precorrin 6. Cobalt-precorrin 5B + S-Adenosyl-L-methionine <=> Cobalt-precorrin 6 + S-Adenosyl-L-homocysteine (R07773, EC 2.1.1.195). Catalysed by cobalt-precorrin-5B (C1)-methyltransferase: BAR1_07355.
Step 9: Cobalt-precorrin 6 <=> Cobalt-dihydro-precorrin 6. Cobalt-precorrin 6 + NADH + H+ <=> Cobalt-dihydro-precorrin 6 + NAD+ (R05812, EC 1.3.1.106). Catalysed by precorrin-6A/cobalt-precorrin-6A reductase: BAR1_07360.
Step 10: Cobalt-dihydro-precorrin 6 <=> Cobalt-precorrin 7. Cobalt-dihydro-precorrin 6 + S-Adenosyl-L-methionine <=> Cobalt-precorrin 7 + S-Adenosyl-L-homocysteine + CO2 (R07774, EC 2.1.1.196). Catalysed by precorrin-6B C5,15-methyltransferase / cobalt-precorrin-6B C5,C15-methyltransferase: cbiE (BAR1_16865).
Step 11: Cobalt-precorrin 7 <=> Cobalt-precorrin 8. Cobalt-precorrin 7 + S-Adenosyl-L-methionine <=> Cobalt-precorrin 8 + S-Adenosyl-L-homocysteine (R07775, EC 2.1.1.289). Catalysed by precorrin-6B C5,15-methyltransferase / cobalt-precorrin-6B C5,C15-methyltransferase: cbiE.
Step 12: Cobalt-precorrin 8 <=> Cobyrinate (R05814, EC 5.4.99.60). Catalysed by precorrin-8X/cobalt-precorrin-8 methylmutase: BAR1_16870.
Step 13: Cobyrinate <=> Cob(II)yrinate a,c diamide. Cobyrinate + 2 L-Glutamine + 2 ATP + 2 H2O <=> Cob(II)yrinate a,c diamide + 2 L-Glutamate + 2 ADP + 2 Orthophosphate (R05815, EC 6.3.5.11). Catalysed by cobyrinic acid a,c-diamide synthase: BAR1_07330.

Reductive pentose phosphate cycle (Calvin cycle) (module M00165, partly present):
Step 1: CO2 + D-Ribulose 1,5-bisphosphate <=> 3-Phospho-D-glycerate. D-Ribulose 1,5-bisphosphate + CO2 + H2O <=> 2 3-Phospho-D-glycerate (R00024, EC 4.1.1.39). Catalysed by ribulose-bisphosphate carboxylase large chain: BAR1_04135.
Step 2: 3-Phospho-D-glycerate <=> 3-Phospho-D-glyceroyl phosphate. Reaction R01512 (BAR1_04145, BAR1_06430), as in step 4 of module M00003.
Step 3: 3-Phospho-D-glyceroyl phosphate <=> D-Glyceraldehyde 3-phosphate. Reaction R01061 (gap), as in step 5 of module M00003.
Step 4: D-Glyceraldehyde 3-phosphate <=> Glycerone phosphate. Reaction R01015 (BAR1_05390), as in step 6 of module M00003.
Step 5: D-Glyceraldehyde 3-phosphate + Glycerone phosphate <=> D-Fructose 1,6-bisphosphate. Reaction R01068 (BAR1_04140, BAR1_06425), as in step 7 of module M00003.
Step 6: D-Fructose 1,6-bisphosphate <=> D-Fructose 6-phosphate. Reaction R00762 (BAR1_04165, glpX), as in step 8 of module M00003.
Step 7: D-Fructose 6-phosphate + D-Glyceraldehyde 3-phosphate <=> D-Erythrose 4-phosphate + D-Xylulose 5-phosphate. Reaction R01067 (tkt), as in step 1 of module M00007.
Step 8: D-Erythrose 4-phosphate + Glycerone phosphate <=> Sedoheptulose 1,7-bisphosphate. Sedoheptulose 1,7-bisphosphate <=> Glycerone phosphate + D-Erythrose 4-phosphate (R01829, EC 4.1.2.13). Catalysed by fructose-bisphosphate aldolase, class II: BAR1_04140; fructose-bisphosphate aldolase, class I: BAR1_06425.
Step 9: From the product of step 7: D-Erythrose 4-phosphate + D-Fructose 6-phosphate <=> Sedoheptulose 7-phosphate + D-Glyceraldehyde 3-phosphate. Reaction R08575 (fsa), as in step 2 of module M00007.
Step 10: From the product of step 8: Sedoheptulose 1,7-bisphosphate <=> Sedoheptulose 7-phosphate. Sedoheptulose 1,7-bisphosphate + H2O <=> Sedoheptulose 7-phosphate + Orthophosphate (R01845, EC 3.1.3.11, 3.1.3.37). Catalysed by fructose-1,6-bisphosphatase II / sedoheptulose-1,7-bisphosphatase: glpX.
Step 11: Sedoheptulose 7-phosphate + D-Glyceraldehyde 3-phosphate <=> D-Ribose 5-phosphate + D-Xylulose 5-phosphate. Reaction R01641 (tkt), as in step 3 of module M00007.
Step 12: D-Ribose 5-phosphate <=> D-Ribulose 5-phosphate. Reaction R01056 (rpiA), as in step 5 of module M00007.
Step 13: From the product of step 11: D-Xylulose 5-phosphate <=> D-Ribulose 5-phosphate. Reaction R01529.
Step 14: D-Ribulose 5-phosphate <=> D-Ribulose 1,5-bisphosphate. Reaction R01523.

Pentose phosphate pathway (Pentose phosphate cycle) (module M00004, partly present):
Step 1: beta-D-Glucose 6-phosphate <=> D-Glucono-1,5-lactone 6-phosphate. Reaction R02736 (zwf), as in step 1 of module M00006. Alternatively: Reaction R10907 (zwf), as in step 1 of module M00006.
Step 2: D-Glucono-1,5-lactone 6-phosphate <=> 6-Phospho-D-gluconate. Reaction R02035 (pgl), as in step 2 of module M00006.
Step 3: 6-Phospho-D-gluconate <=> D-Ribulose 5-phosphate. Reaction R01528 (BAR1_03955), as in step 3 of module M00006. Alternatively: Reaction R10221 (BAR1_03955), as in step 3 of module M00006.
Step 4: D-Ribulose 5-phosphate <=> D-Xylulose 5-phosphate. Reaction R01529.
Step 5: From the product of step 3: D-Ribulose 5-phosphate <=> D-Ribose 5-phosphate. Reaction R01056 (rpiA), as in step 5 of module M00007.
Step 6: D-Ribose 5-phosphate + D-Xylulose 5-phosphate <=> Sedoheptulose 7-phosphate + D-Glyceraldehyde 3-phosphate. Reaction R01641 (tkt), as in step 3 of module M00007.
Step 7: Sedoheptulose 7-phosphate + D-Glyceraldehyde 3-phosphate <=> D-Erythrose 4-phosphate + D-Fructose 6-phosphate. Reaction R08575 (fsa), as in step 2 of module M00007.
Step 8: D-Erythrose 4-phosphate + D-Xylulose 5-phosphate <=> D-Fructose 6-phosphate + D-Glyceraldehyde 3-phosphate. Reaction R01067 (tkt), as in step 1 of module M00007.
Step 9: D-Fructose 6-phosphate <=> alpha-D-Glucose 6-phosphate. alpha-D-Glucose 6-phosphate <=> D-Fructose 6-phosphate (R13199, EC 5.3.1.9). Catalysed by glucose-6-phosphate isomerase: BAR1_07410.
Step 10: alpha-D-Glucose 6-phosphate <=> beta-D-Glucose 6-phosphate (R02739, EC 5.3.1.9). Catalysed by glucose-6-phosphate isomerase: BAR1_07410.

Heme biosynthesis, plants and bacteria, glutamate => heme (module M00121, partly present):
Step 1: L-Glutamate <=> L-Glutamyl-tRNA(Glu). tRNA(Glu) + L-Glutamate + ATP <=> L-Glutamyl-tRNA(Glu) + Diphosphate + AMP (R05578, EC 6.1.1.17). Catalysed by glutamyl-tRNA synthetase: BAR1_02760, BAR1_09940.
Step 2: L-Glutamyl-tRNA(Glu) <=> (S)-4-Amino-5-oxopentanoate. Reaction R04109.
Step 3: (S)-4-Amino-5-oxopentanoate <=> 5-Aminolevulinate. Reaction R02272.
Step 4: 5-Aminolevulinate <=> Porphobilinogen. Reaction R00036 (BAR1_08110), as in step 2 of module M00868.
Step 5: Porphobilinogen <=> Hydroxymethylbilane. Reaction R00084 (BAR1_14025), as in step 3 of module M00868.
Step 6: Hydroxymethylbilane <=> Uroporphyrinogen III. Reaction R03165 (BAR1_17565), as in step 4 of module M00868.
Step 7: Uroporphyrinogen III <=> Coproporphyrinogen III. Reaction R03197 (BAR1_14030), as in step 5 of module M00868.
Step 8: Coproporphyrinogen III <=> Protoporphyrinogen IX. Reaction R03220 (BAR1_14055), as in step 6 of module M00868. Alternatively: Coproporphyrinogen III + 2 S-Adenosyl-L-methionine <=> Protoporphyrinogen IX + 2 CO2 + 2 L-Methionine + 2 5'-Deoxyadenosine (R06895, EC 1.3.98.3). Catalysed by oxygen-independent coproporphyrinogen III oxidase: hemN (BAR1_14150).
Step 9: Protoporphyrinogen IX <=> Protoporphyrin. Reaction R03222 (hemG), as in step 7 of module M00868. Alternatively: Protoporphyrinogen IX + 3 Quinone <=> Protoporphyrin + 3 Hydroquinone (R09489, EC 1.3.5.3). Catalysed by menaquinone-dependent protoporphyrinogen oxidase: BAR1_06245. Alternatively: Protoporphyrinogen IX + 3 Acceptor <=> Protoporphyrin + 3 Reduced acceptor (R12605, EC 1.3.99.-). Catalysed by protoporphyrinogen IX oxidase: hemJ (BAR1_17380).
Step 10: Protoporphyrin <=> Heme. Reaction R00310.

Reductive citrate cycle (Arnon-Buchanan cycle) (module M00173, partly present):
Step 1: Acetyl-CoA <=> Pyruvate. Reaction R01196 or R10866.
Step 2: Pyruvate <=> Phosphoenolpyruvate. ATP + Pyruvate + H2O <=> AMP + Phosphoenolpyruvate + Orthophosphate (R00199, EC 2.7.9.2). Catalysed by pyruvate, water dikinase: BAR1_08475. Alternatively: Reaction R00206 (BAR1_13535), as in step 2 of module M00169.
Step 3: Phosphoenolpyruvate <=> Oxaloacetate. Reaction R00345.
- Alternative to steps 2-3: Pyruvate <=> Oxaloacetate. ATP + Pyruvate + HCO3- <=> ADP + Orthophosphate + Oxaloacetate (R00344, EC 6.4.1.1). Catalysed by pyruvate carboxylase: BAR1_10375.
Step 4: Oxaloacetate <=> (S)-Malate. Reaction R00342 (mdh), as in step 10 of module M00009.
Step 5: (S)-Malate <=> Fumarate. Reaction R01082 (fumC), as in step 9 of module M00009.
Step 6: Fumarate <=> Succinate. Reaction R02164 (BAR1_14360, BAR1_14345, sdhC, sdhD), as in step 8 of module M00009.
Step 7: Succinate <=> Succinyl-CoA. Reaction R00405 (BAR1_14430, BAR1_14415), as in step 7 of module M00009.
Step 8: Succinyl-CoA <=> 2-Oxoglutarate. Reaction R01197.
Step 9: 2-Oxoglutarate <=> Isocitrate. Reaction R00267 (BAR1_09290), as in step 3 of module M00009.
Step 10: Isocitrate <=> cis-Aconitate. Reaction R01900 (acnA), as in step 2 of module M00009.
Step 11: cis-Aconitate <=> Citrate. Reaction R01325 (acnA), as in step 2 of module M00009.
Step 12: Citrate <=> (3S)-Citryl-CoA. Reaction R01322.
Step 13: (3S)-Citryl-CoA <=> Oxaloacetate + Acetyl-CoA. Reaction R00354.

Photorespiration (module M00532, partly present):
Step 1: D-Ribulose 1,5-bisphosphate <=> 2-Phosphoglycolate + 3-Phospho-D-glycerate. D-Ribulose 1,5-bisphosphate + Oxygen <=> 3-Phospho-D-glycerate + 2-Phosphoglycolate (R03140, EC 4.1.1.39). Catalysed by ribulose-bisphosphate carboxylase large chain: BAR1_04135.
Step 2: 2-Phosphoglycolate <=> Glycolate. 2-Phosphoglycolate + H2O <=> Glycolate + Orthophosphate (R01334, EC 3.1.3.18). Catalysed by phosphoglycolate phosphatase: BAR1_00730, BAR1_10710.
Step 3: Glycolate + Oxygen <=> Glyoxylate + Hydrogen peroxide (R00475, EC 1.1.3.15). Catalysed by glycolate dehydrogenase FAD-linked subunit: BAR1_15955; glycolate dehydrogenase FAD-binding subunit: BAR1_15950; glycolate dehydrogenase iron-sulfur subunit: BAR1_15945.
Step 4: Hydrogen peroxide => Oxygen. 2 Hydrogen peroxide <=> Oxygen + 2 H2O (R00009, EC 1.11.1.6). Catalysed by catalase: BAR1_08270.
Step 5: From the product of step 3: Glyoxylate + L-Glutamate <=> 2-Oxoglutarate + Glycine. Glycine + 2-Oxoglutarate <=> Glyoxylate + L-Glutamate (R00372, EC 2.6.1.44). Catalysed by alanine-glyoxylate transaminase / serine-glyoxylate transaminase / serine-pyruvate transaminase: BAR1_03935.
- Alternative to step 5: Glyoxylate <=> Glycine. L-Alanine + Glyoxylate <=> Pyruvate + Glycine (R00369, EC 2.6.1.44). Catalysed by alanine-glyoxylate transaminase / serine-glyoxylate transaminase / serine-pyruvate transaminase: BAR1_03935.
Step 6: Glycine <=> L-Serine. Reaction R00945 (BAR1_12800, BAR1_14335), as in step 1 of module M00140.
Step 7: L-Serine + Glyoxylate <=> Hydroxypyruvate + Glycine (R00588, EC 2.6.1.45). Catalysed by alanine-glyoxylate transaminase / serine-glyoxylate transaminase / serine-pyruvate transaminase: BAR1_03935.
Step 8: Hydroxypyruvate <=> D-Glycerate. D-Glycerate + NAD+ <=> Hydroxypyruvate + NADH + H+ (R01388, EC 1.1.1.26, 1.1.1.81). Catalysed by glyoxylate reductase: BAR1_14905; glyoxylate/hydroxypyruvate reductase: BAR1_02575. Alternatively: D-Glycerate + NADP+ <=> Hydroxypyruvate + NADPH + H+ (R01392, EC 1.1.1.79, 1.1.1.81). Catalysed by glyoxylate/hydroxypyruvate reductase: BAR1_02575.
Step 9: D-Glycerate <=> 3-Phospho-D-glycerate. Reaction R01514.
Step 10: From the product of step 7: Glycine <=> Ammonia. Reaction R01221 (gcvP, lpdA, gcvT, gcvH), as in step 4 of module M00621.

Tetrahydrofolate biosynthesis, GTP => THF (module M00126, partly present):
Step 1: GTP <=> Formamidopyrimidine nucleoside triphosphate. GTP + H2O <=> Formamidopyrimidine nucleoside triphosphate (R00428, EC 3.5.4.16). Catalysed by GTP cyclohydrolase IB: BAR1_13655.
Step 2: Formamidopyrimidine nucleoside triphosphate <=> 2,5-Diaminopyrimidine nucleoside triphosphate. Formamidopyrimidine nucleoside triphosphate + H2O <=> 2,5-Diaminopyrimidine nucleoside triphosphate + Formate (R05046, EC 3.5.4.16). Catalysed by GTP cyclohydrolase IB: BAR1_13655.
Step 3: 2,5-Diaminopyrimidine nucleoside triphosphate <=> 2,5-Diamino-6-(5'-triphosphoryl-3',4'-trihydroxy-2'-oxopentyl)-amino-4-oxopyrimidine (R05048, EC 3.5.4.16). Catalysed by GTP cyclohydrolase IB: BAR1_13655.
Step 4: 2,5-Diamino-6-(5'-triphosphoryl-3',4'-trihydroxy-2'-oxopentyl)-amino-4-oxopyrimidine <=> 7,8-Dihydroneopterin 3'-triphosphate. 7,8-Dihydroneopterin 3'-triphosphate + H2O <=> 2,5-Diamino-6-(5'-triphosphoryl-3',4'-trihydroxy-2'-oxopentyl)-amino-4-oxopyrimidine (R04639, EC 3.5.4.16). Catalysed by GTP cyclohydrolase IB: BAR1_13655.
Step 5: 7,8-Dihydroneopterin 3'-triphosphate <=> Dihydroneopterin phosphate. Reaction R04638.
Step 6: Dihydroneopterin phosphate <=> 7,8-Dihydroneopterin. Reaction R04621.
Step 7: 7,8-Dihydroneopterin <=> 6-(Hydroxymethyl)-7,8-dihydropterin. 7,8-Dihydroneopterin <=> Glycolaldehyde + 6-(Hydroxymethyl)-7,8-dihydropterin (R03504, EC 4.1.2.25). Catalysed by 7,8-dihydroneopterin aldolase/epimerase/oxygenase: BAR1_13545.
Step 8: 6-(Hydroxymethyl)-7,8-dihydropterin <=> 6-Hydroxymethyl-7,8-dihydropterin diphosphate. ATP + 6-(Hydroxymethyl)-7,8-dihydropterin <=> AMP + 6-Hydroxymethyl-7,8-dihydropterin diphosphate (R03503, EC 2.7.6.3). Catalysed by 2-amino-4-hydroxy-6-hydroxymethyldihydropteridine diphosphokinase: folK (BAR1_16320).
